bin58.mdl (vicru93/Community-scale-metabolic-modelling-in-AD): Cysteine and methionine metabolism
Organism: an organism or community that the file does not name
16 reactions and 19 genes.
The model file names no subsystems; reactions are grouped by the subsystem or pathway that their identifiers have in BiGG, VMH, KEGG or MetaCyc, so a group may be only a fragment of its pathway.

- H2S + O-Acetyl-L-serine => Acetate + L-Cysteine in the cytosol. O3-acetyl-L-serine:hydrogen-sulfide 2-amino-2-carboxyethyltransferase (EC 2.5.1.65, 2.5.1.47), encoded by bin58.fa_assembly.RAST.CDS.135_mRNA and bin58.fa_assembly.RAST.CDS.135.
- 2-Oxoglutarate + L-Cysteine <=> L-Glutamate + Mercaptopyruvate in the cytosol. L-Cysteine:2-oxoglutarate aminotransferase (EC 2.6.1.3, 2.6.1.1), encoded by bin58.fa_assembly.RAST.CDS.610 and bin58.fa_assembly.RAST.CDS.610_mRNA and bin58.fa_assembly.RAST.CDS.232 and bin58.fa_assembly.RAST.CDS.232_mRNA.
- 2-Oxoglutarate + L-Cysteate <=> L-Glutamate + 3-Sulfopyruvate in the cytosol. L-Cysteate:2-oxoglutarate aminotransferase (EC 2.6.1.1), encoded by bin58.fa_assembly.RAST.CDS.610 and bin58.fa_assembly.RAST.CDS.610_mRNA and bin58.fa_assembly.RAST.CDS.232 and bin58.fa_assembly.RAST.CDS.232_mRNA.
- L-Cysteine + O-Succinyl-L-homoserine => Succinate + H+ + (2R)-2-azaniumyl-4-{[(2R)-2-azaniumyl-2-carboxylatoethyl]sulfanyl}butanoate in the cytosol. O-Succinyl-L-homoserine succinate-lyase (adding cysteine) (EC 2.5.1.48, 4.2.99.9), encoded by bin58.fa_assembly.RAST.CDS.630.
- Phosphate + 5-Methylthioadenosine <=> Adenine + methylthioribose-1-phosphate in the cytosol. S-methyl-5'-thioadenosine:phosphate S-methyl-5-thio-alpha-D-ribosyl-transferase (EC 2.4.2.28), encoded by bin58.fa_assembly.RAST.CDS.55 and bin58.fa_assembly.RAST.CDS.55_mRNA.
- methylthioribose-1-phosphate <=> methylthioribulose-1-phosphate in the cytosol. 5-Methylthio-5-deoxy-D-ribose-1-phosphate ketol-isomerase (EC 5.3.1.23), encoded by bin58.fa_assembly.RAST.CDS.940 and bin58.fa_assembly.RAST.CDS.940_mRNA.
- methylthioribulose-1-phosphate => 2,3-diketo5-methylthio-1-phosphopentane + H2O in the cytosol. S-Methyl-5-thio-D-ribulose-1-phosphate hydro-lyase (EC 4.2.1.109), no gene assigned.
- H2S + O-Succinyl-L-homoserine => Succinate + Homocysteine in the cytosol. O4-succinyl-L-homoserine:hydrogen sulfide S-(3-amino-3-carboxypropyl)transferase (EC 2.5.1.48, 2.5.1.-), encoded by bin58.fa_assembly.RAST.CDS.630.
- Homocysteine + 5-Methyltetrahydrofolate <=> L-Methionine + Tetrahydrofolate in the cytosol. 5-Methyltetrahydrofolate:L-homocysteine S-methyltransferase (EC 2.1.1.13), encoded by bin58.fa_assembly.RAST.CDS.111_mRNA and bin58.fa_assembly.RAST.CDS.111 and bin58.fa_assembly.RAST.CDS.463_mRNA and bin58.fa_assembly.RAST.CDS.463.
- H2O + ATP + L-Methionine => Phosphate + PPi + S-Adenosyl-L-methionine + H+ in the cytosol. ATP:L-methionine S-adenosyltransferase (EC 2.5.1.6), encoded by bin58.fa_assembly.RAST.CDS.622_mRNA and bin58.fa_assembly.RAST.CDS.622.
- S-Adenosyl-L-methionine + Homocysteine => S-Adenosyl-homocysteine + L-Methionine + H+ in the cytosol. S-Adenosyl-L-methionine:L-homocysteine S-methyltransferase (EC 2.1.1.10), no gene assigned.
- H2O + S-Adenosyl-homocysteine => Homocysteine + Adenosine in the cytosol. S-Adenosyl-L-homocysteine hydrolase (EC 3.3.1.1), encoded by bin58.fa_assembly.RAST.CDS.1140 and bin58.fa_assembly.RAST.CDS.1140_mRNA.
- H2O + L-Methionine + trdox => L-Methionine S-oxide + trdrd in the cytosol. L-methionine:oxidized-thioredoxin S-oxidoreductase (EC 1.8.4.14, 1.8.4.13), no gene assigned.
- H2S2O3 + O-Acetyl-L-homoserine + trdrd => Acetate + H+ + Sulfite + Homocysteine + trdox in the cytosol. O-acetyl-L-homoserine acetate-lyase (L-homocysteine forming), encoded by bin58.fa_assembly.RAST.CDS.630.
- H2S + O-Acetyl-L-homoserine => Acetate + Homocysteine in the cytosol. O-acetyl-L-homoserine:hydrogen sulfide S-(3-amino-3-carboxypropyl)transferase (EC 2.5.1.49, 4.2.99.10), encoded by bin58.fa_assembly.RAST.CDS.630.
- Pyruvate + H2S2O3 => Sulfite + Mercaptopyruvate in the cytosol. 3-Mercaptopyruvate:cyanide sulfurtransferase (EC 2.8.1.2), no gene assigned.

Genes: bin58.fa_assembly.RAST.CDS.135_mRNA, bin58.fa_assembly.RAST.CDS.135, bin58.fa_assembly.RAST.CDS.940, bin58.fa_assembly.RAST.CDS.940_mRNA, bin58.fa_assembly.RAST.CDS.55, bin58.fa_assembly.RAST.CDS.55_mRNA, bin58.fa_assembly.RAST.CDS.630, bin58.fa_assembly.RAST.CDS.622_mRNA, bin58.fa_assembly.RAST.CDS.622, bin58.fa_assembly.RAST.CDS.610, bin58.fa_assembly.RAST.CDS.610_mRNA, bin58.fa_assembly.RAST.CDS.232, bin58.fa_assembly.RAST.CDS.232_mRNA, bin58.fa_assembly.RAST.CDS.111_mRNA, bin58.fa_assembly.RAST.CDS.111, bin58.fa_assembly.RAST.CDS.463_mRNA, bin58.fa_assembly.RAST.CDS.463, bin58.fa_assembly.RAST.CDS.1140, bin58.fa_assembly.RAST.CDS.1140_mRNA